Meiosis - yeast in Yarrowia lipolytica
Subsystem of v4.1.2 (Halion1/dFBA-Y.lipo), a genome-scale metabolic model of Yarrowia lipolytica. It holds 5 reactions and 4 genes.

1. adenylate cyclase, EC 4.6.1.1
   ATP -> 3',5'-cyclic AMP + diphosphate  (cytoplasm)
   Genes: YALI0B18759g
   Note: Reaction included due to orthology with S. cerevisiae gene, added by getModelFromHomology

2. D-fructose transport
   D-fructose [extracellular] + H+ [extracellular] -> D-fructose [cytoplasm] + H+ [cytoplasm]
   Genes: YALI0F19184g
   Note: Reaction included due to orthology and bidirectional BLAST with S. cerevisiae gene, added by getModelFromHomology

3. D-galactose transport
   D-galactose [extracellular] + H+ [extracellular] -> D-galactose [cytoplasm] + H+ [cytoplasm]
   Genes: YALI0F19184g
   Note: Reaction included due to orthology and bidirectional BLAST with S. cerevisiae gene, added by getModelFromHomology

4. D-mannose transport
   D-mannose [extracellular] + H+ [extracellular] -> D-mannose [cytoplasm] + H+ [cytoplasm]
   Genes: YALI0F19184g
   Note: Reaction included due to orthology and bidirectional BLAST with S. cerevisiae gene, added by getModelFromHomology

5. glucose transport
   D-glucose [extracellular] -> D-glucose [cytoplasm]
   Genes: YALI0A14212g or YALI0B00396g or YALI0F19184g
   Evidence: PMID 10618490